Bifidobacterium longum NCC2705 SEED model (ModelSEED/ProjectNotebooks): Arginine Biosynthesis
Organism: Bifidobacterium longum NCC2705
8 reactions and 7 genes.

- 2-Oxoglutarate + N-Acetylornithine <=> L-Glutamate + 2-Acetamido-5-oxopentanoate in the cytosol. N2-Acetyl-L-ornithine:2-oxoglutarate aminotransferase (EC 2.6.1.11), encoded by peg.1000.
- L-Glutamate + N-Acetylornithine <=> Ornithine + N-Acetyl-L-glutamate in the cytosol. N2-Acetyl-L-ornithine:L-glutamate N-acetyltransferase (EC 2.3.1.35), encoded by peg.1002.
- Ornithine + Carbamoylphosphate => Phosphate + 2 H+ + Citrulline in the cytosol. Carbamoyl-phosphate:L-ornithine carbamoyltransferase (EC 2.1.3.3), encoded by peg.999.
- ATP + L-Aspartate + Citrulline <=> PPi + AMP + L-Argininosuccinate in the cytosol. L-Citrulline:L-aspartate ligase (AMP-forming) (EC 6.3.4.5), encoded by peg.997.
- L-Argininosuccinate <=> L-Arginine + Fumarate in the cytosol. N-(L-Argininosuccinate) arginie-lyase (EC 4.3.2.1), encoded by peg.996.
- ATP + H+ + N-Acetyl-L-glutamate <=> ADP + n-acetylglutamyl-phosphate in the cytosol. ATP:N-acetyl-L-glutamate 5-phosphotransferase (EC 2.7.2.8), encoded by peg.1001.
- NADPH + n-acetylglutamyl-phosphate => NADP + Phosphate + 2-Acetamido-5-oxopentanoate in the cytosol. N-Acetyl-L-glutamate-5-semialdehyde:NADP+ 5-oxidoreductase (EC 1.2.1.38), encoded by peg.1003.
- Acetyl-CoA + L-Glutamate => CoA + H+ + N-Acetyl-L-glutamate in the cytosol. Acetyl-CoA:L-glutamate N-acetyltransferase (EC 2.3.1.1), encoded by peg.1002.

Genes: peg.996, peg.997, peg.1000, peg.999, peg.1002, peg.1001, peg.1003